Metabolite Repair in an organism or community that the file does not name
Subsystem of GCF_964246375.1 (pascalaldo/bigg_models_data), a genome-scale metabolic model of an organism or community that the file does not name. It holds 6 reactions and 1 gene.
The model file names no subsystems; reactions are grouped by the subsystem or pathway that their identifiers have in BiGG, VMH, KEGG or MetaCyc, so a group may be only a fragment of its pathway.

- H2O + NADH → (R)-NADHX in the cytosol. NADH hydratase, spontaneous (no gene).
- Adenosine 5'-(3-{5-[(2S)-5-carbamoyl-2-hydroxy-3,4-dihydropyridin-1-yl]-5-deoxy-?-D-ribofuranosyl} dihydrogen diphosphate) ⇌ (R)-NADHX in the cytosol. NADHX epimerase, encoded by CLOINNGCF_964246375_06310.
- ADP + Adenosine 5'-(3-{5-[(2S)-5-carbamoyl-2-hydroxy-3,4-dihydropyridin-1-yl]-5-deoxy-?-D-ribofuranosyl} dihydrogen diphosphate) → AMP + H+ + NADH + Phosphate in the cytosol. NADHX dehydratase, encoded by CLOINNGCF_964246375_06310.
- H2O + NADPH → (R)-NADPHX in the cytosol. NADPH hydratase, spontaneous (no gene).
- (R)-NADPHX ⇌ (S)-NADPHX in the cytosol. NADPHX epimerase, encoded by CLOINNGCF_964246375_06310.
- ADP + (S)-NADPHX → AMP + H+ + NADPH + Phosphate in the cytosol. NADPHX dehydratase, encoded by CLOINNGCF_964246375_06310.